EMBL GEMs Rhodomicrobium sp R RK 3: Lipids
Organism: Rhodomicrobium sp R RK 3
5 reactions and 3 genes.
The model file names no subsystems; reactions are grouped by the subsystem or pathway that their identifiers have in BiGG, VMH, KEGG or MetaCyc, so a group may be only a fragment of its pathway.

1. Acetyl CoA C acyltransferase  decanoyl CoA (ACACT5r_1), EC 2.3.1.16
   Acetyl-CoA + Decanoyl CoA <=> 3-Oxododecanoyl-CoA + CoA  (cytosol)
   Genes: WP_088345669.1

2. Acetyl CoA C acyltransferase  dodecanoyl CoA (ACACT6r_1)
   Acetyl-CoA + Dodecanoyl CoA n C120CoA <=> 3-Oxotetradecanoyl-CoA + CoA  (cytosol)
   Genes: WP_088345669.1

3. Acyl CoA dehydrogenase  2 methylbutnoyl CoA (ACOAD20), EC 1.3.99.2
   O2 + 2 2-Methylbutanoyl-CoA => 2 H2O + 2 Trans-2-Methylbut-2-enoyl-CoA  (cytosol)
   Genes: WP_088343276.1 or WP_088345595.1

4. Acyl CoA dehydrogenase  decanoyl CoA (ACOAD4_1), EC 1.1.1, 1.3.99.3
   NAD+ + Decanoyl CoA <=> Trans-Dec-2-enoyl-CoA + H+ + NADH  (cytosol)
   Genes: WP_088343276.1

5. Acyl CoA dehydrogenase  dodecanoyl CoA (ACOAD5_1)
   NAD+ + Dodecanoyl CoA n C120CoA <=> H+ + NADH + Trans Dodec 2 enoyl CoA  (cytosol)
   Genes: WP_088343276.1

Genes: WP_088345669.1, WP_088343276.1, WP_088345595.1